# Metabolic pathways - Sphingomonas naphthae (part 7 of 8)
KEGG pathway snap01100
Organism: Sphingomonas naphthae (Prokaryotes > Bacteria > Alphaproteobacteria > Sphingomonas)
Projected from a reference pathway through KEGG orthologs, so not all of it need apply to this organism.

## Further reactions
- D-Fructose <=> D-Fructose 6-phosphate. ATP + D-Fructose <=> ADP + D-Fructose 6-phosphate (R00760, EC 2.7.1.4). Catalysed by fructokinase: PQ455_07030.
- D-Fructose 1-phosphate <=> Glycerone phosphate. D-Fructose 1-phosphate <=> Glycerone phosphate + D-Glyceraldehyde (R02568, EC 4.1.2.13). Catalysed by fructose-bisphosphate aldolase, class I: PQ455_06260.
- D-Mannose <=> D-Mannose 6-phosphate. Protein N(pi)-phospho-L-histidine + D-Mannose <=> Protein histidine + D-Mannose 6-phosphate (R02630, EC 2.7.1.191). Catalysed by mannose PTS system EIIA component: PQ455_09845.
- alpha-D-Glucose <=> beta-D-Glucose (R01602, EC 5.1.3.3). Catalysed by aldose 1-epimerase: PQ455_15935.
- beta-D-Glucose <=> beta-D-Glucose 6-phosphate. ATP + beta-D-Glucose <=> ADP + beta-D-Glucose 6-phosphate (R01600, EC 2.7.1.2). Catalysed by glucokinase: glk.
- CTP <=> CMP. CTP + H2O <=> CMP + Diphosphate (R00515, EC 3.6.1.9, 3.6.1.-). Catalysed by nucleoside triphosphate diphosphatase: mazG; nucleoside triphosphate pyrophosphatase: PQ455_15410, PQ455_16965.
- CMP <=> Cytidine. CMP + H2O <=> Cytidine + Orthophosphate (R00511, EC 3.1.3.5). Catalysed by 5'-nucleotidase: PQ455_03235; 5'/3'-nucleotidase: surE.
- Cytidine <=> Uridine. Cytidine + H2O <=> Uridine + Ammonia (R01878, EC 3.5.4.5). Catalysed by cytidine deaminase: PQ455_08555.
- Uracil <=> Cytosine. Cytosine + H2O <=> Uracil + Ammonia (R00974, EC 3.5.4.1). Catalysed by cytosine/creatinine deaminase: PQ455_06515.
- CDP <=> CMP. ATP + CMP <=> ADP + CDP (R00512, EC 2.7.4.25). Catalysed by CMP/dCMP kinase: cmk (PQ455_06140).
- dCTP <=> dUTP. dCTP + H2O <=> dUTP + Ammonia (R02325, EC 3.5.4.13). Catalysed by dCTP deaminase: dcd (PQ455_10210).
- dUDP <=> dUMP. ATP + dUMP <=> ADP + dUDP (R02098, EC 2.7.4.9). Catalysed by dTMP kinase: tmk.
- L-Serine <=> D-Serine (R00589, EC 5.1.1.10). Catalysed by amino-acid racemase: PQ455_11425, PQ455_20660.
- L-Serine <=> Dehydroalanine. L-Serine <=> Dehydroalanine + H2O (R00590, EC 4.3.1.17). Catalysed by L-serine dehydratase: PQ455_17660.
- L-Serine <=> 5,10-Methylenetetrahydromethanopterin. L-Serine + 5,6,7,8-Tetrahydromethanopterin <=> 5,10-Methylenetetrahydromethanopterin + Glycine + H2O (R09099, EC 2.1.2.1). Catalysed by glycine hydroxymethyltransferase: PQ455_05710.
- D-Glycerate <=> 2-Hydroxy-3-oxopropanoate. D-Glycerate + NAD+ <=> 2-Hydroxy-3-oxopropanoate + NADH + H+ (R01745, EC 1.1.1.60). Catalysed by 2-hydroxy-3-oxopropionate reductase: PQ455_02580.
- D-Glycerate <=> 2-Hydroxy-3-oxopropanoate. D-Glycerate + NADP+ <=> 2-Hydroxy-3-oxopropanoate + NADPH + H+ (R01747, EC 1.1.1.60). Catalysed by 2-hydroxy-3-oxopropionate reductase: PQ455_02580.
- N-Acetyl-D-glucosamine <=> N-Acetyl-alpha-D-glucosamine 1-phosphate. N-Acetyl-D-glucosamine + ATP <=> N-Acetyl-alpha-D-glucosamine 1-phosphate + ADP (R08968, EC 2.7.1.162, 2.7.1.-). Catalysed by N-acetylmuramate 1-kinase: PQ455_06330.
- Chitobiose <=> N-Acetyl-D-glucosamine. Chitobiose + H2O <=> 2 N-Acetyl-D-glucosamine (R00022, EC 3.2.1.52). Catalysed by beta-N-acetylhexosaminidase: nagZ (PQ455_17710).
- Uroporphyrinogen I <=> Coproporphyrinogen I. Uroporphyrinogen I <=> Coproporphyrinogen I + 4 CO2 (R04972, EC 4.1.1.37). Catalysed by uroporphyrinogen decarboxylase: hemE.
- Heme <=> Heme O. Heme + H2O + trans,trans-Farnesyl diphosphate <=> Heme O + Diphosphate (R07411, EC 2.5.1.141). Catalysed by heme o synthase: PQ455_17805.
- Heme O <=> Heme A. Heme O + H2O + 2 Acceptor <=> Heme A + 2 Reduced acceptor (R07412, EC 1.17.99.9). Catalysed by heme a synthase: PQ455_12245.
- L-Proline <=> Hydroxyproline. L-Proline + 2-Oxoglutarate + Oxygen <=> Hydroxyproline + Succinate + CO2 (R01252, EC 1.14.11.2). Catalysed by prolyl 4-hydroxylase: PQ455_00075.
- Hydroxyproline <=> L-1-Pyrroline-3-hydroxy-5-carboxylate. Hydroxyproline + NAD+ <=> L-1-Pyrroline-3-hydroxy-5-carboxylate + NADH + H+ (R03291, EC 1.5.1.2). Catalysed by pyrroline-5-carboxylate reductase: proC.
- Hydroxyproline <=> L-1-Pyrroline-3-hydroxy-5-carboxylate. Hydroxyproline + NADP+ <=> L-1-Pyrroline-3-hydroxy-5-carboxylate + NADPH + H+ (R03293, EC 1.5.1.2). Catalysed by pyrroline-5-carboxylate reductase: proC.
- UMP <=> UTP. UTP + H2O <=> UMP + Diphosphate (R00662, EC 3.6.1.9, 3.6.1.-). Catalysed by nucleoside triphosphate diphosphatase: mazG; nucleoside triphosphate pyrophosphatase: PQ455_15410, PQ455_16965.
- UMP <=> Uridine. UMP + H2O <=> Uridine + Orthophosphate (R00963, EC 3.1.3.5). Catalysed by 5'-nucleotidase: PQ455_03235; 5'/3'-nucleotidase: surE.
- Thiamin diphosphate <=> Thiamin triphosphate. Thiamin diphosphate + ADP <=> Thiamin triphosphate + AMP (R11319, EC 2.7.4.3). Catalysed by adenylate kinase: PQ455_15050.
- Inositol 1-phosphate <=> myo-Inositol. Inositol 1-phosphate + H2O <=> myo-Inositol + Orthophosphate (R01185, EC 3.1.3.25). Catalysed by myo-inositol-1(or 4)-monophosphatase: PQ455_00245, PQ455_11740.
- Menaquinone <=> Menaquinol. Menaquinone + H+ + NADH <=> Menaquinol + NAD+ (R02964, EC 1.6.5.2). Catalysed by NAD(P)H dehydrogenase (quinone): PQ455_13450.
- 4-Hydroxybenzoate <=> 3,4-Dihydroxybenzoate. 4-Hydroxybenzoate + Oxygen + NADPH + H+ <=> 3,4-Dihydroxybenzoate + NADP+ + H2O (R01298, EC 1.14.13.2). Catalysed by p-hydroxybenzoate 3-monooxygenase: pobA (PQ455_07735).
- 2-Polyprenyl-6-methoxyphenol <=> 2-Polyprenyl-6-methoxy-1,4-benzoquinone. 2-Polyprenyl-6-methoxyphenol + Oxygen <=> 2-Polyprenyl-6-methoxy-1,4-benzoquinone + H2O (R08773, EC 1.14.13.-). Catalysed by 2-octaprenyl-6-methoxyphenol hydroxylase: PQ455_17080.
- 2-Polyprenyl-6-methoxy-1,4-benzoquinone <=> 2-Polyprenyl-3-methyl-6-methoxy-1,4-benzoquinone. 2-Polyprenyl-6-methoxy-1,4-benzoquinone + S-Adenosyl-L-methionine <=> 2-Polyprenyl-3-methyl-6-methoxy-1,4-benzoquinone + S-Adenosyl-L-homocysteine (R08774). Catalysed by demethylmenaquinone methyltransferase / 2-methoxy-6-polyprenyl-1,4-benzoquinol methylase: PQ455_12110.
- 2-Polyprenyl-3-methyl-6-methoxy-1,4-benzoquinone <=> 2-Polyprenyl-3-methyl-5-hydroxy-6-methoxy-1,4-benzoquinone. 2-Polyprenyl-3-methyl-6-methoxy-1,4-benzoquinone + Reduced acceptor + Oxygen <=> 2-Polyprenyl-3-methyl-5-hydroxy-6-methoxy-1,4-benzoquinone + Acceptor + H2O (R08775, EC 1.14.13.-). Catalysed by 3-demethoxyubiquinol 3-hydroxylase: PQ455_09635.
- Links Ubiquinol and Ubiquinone. 2 Ubiquinol + Oxygen + 4 H+ <=> 2 Ubiquinone + 2 H2O + 4 H+ (R11325, EC 7.1.1.7). Catalysed by cytochrome bd ubiquinol oxidase subunit I: PQ455_20400; cytochrome bd ubiquinol oxidase subunit II: cydB (PQ455_20395).
- Links Ubiquinol and Ubiquinone. 2 Ubiquinol + Oxygen + 8 H+ <=> 2 Ubiquinone + 2 H2O + 8 H+ (R11335, EC 7.1.1.3). Catalysed by cytochrome o ubiquinol oxidase subunit II: cyoA (PQ455_16030); cytochrome o ubiquinol oxidase subunit I: cyoB (PQ455_16025).
- meso-2,6-Diaminoheptanedioate <=> UDP-N-acetylmuramoyl-L-alanyl-gamma-D-glutamyl-meso-2,6-diaminopimelate. ATP + UDP-N-acetylmuramoyl-L-alanyl-D-glutamate + meso-2,6-Diaminoheptanedioate <=> ADP + Orthophosphate + UDP-N-acetylmuramoyl-L-alanyl-gamma-D-glutamyl-meso-2,6-diaminopimelate (R02788, EC 6.3.2.13). Catalysed by UDP-N-acetylmuramoyl-L-alanyl-D-glutamate--2,6-diaminopimelate ligase: PQ455_01960.
- UDP-N-acetylmuramoyl-L-alanyl-gamma-D-glutamyl-meso-2,6-diaminopimelate <=> UDP-N-acetylmuramoyl-L-alanyl-D-glutamyl-6-carboxy-L-lysyl-D-alanyl-D-alanine. ATP + UDP-N-acetylmuramoyl-L-alanyl-gamma-D-glutamyl-meso-2,6-diaminopimelate + D-Alanyl-D-alanine <=> ADP + Orthophosphate + UDP-N-acetylmuramoyl-L-alanyl-D-glutamyl-6-carboxy-L-lysyl-D-alanyl-D-alanine (R04617, EC 6.3.2.10). Catalysed by UDP-N-acetylmuramoyl-tripeptide--D-alanyl-D-alanine ligase: PQ455_01955.
- UDP-N-acetylmuramoyl-L-alanyl-D-glutamyl-6-carboxy-L-lysyl-D-alanyl-D-alanine <=> Undecaprenyl-diphospho-N-acetylmuramoyl-L-alanyl-D-glutamyl-meso-2,6-diaminopimeloyl-D-alanyl-D-alanine. UDP-N-acetylmuramoyl-L-alanyl-D-glutamyl-6-carboxy-L-lysyl-D-alanyl-D-alanine + di-trans,poly-cis-Undecaprenyl phosphate <=> UMP + Undecaprenyl-diphospho-N-acetylmuramoyl-L-alanyl-D-glutamyl-meso-2,6-diaminopimeloyl-D-alanyl-D-alanine (R05630, EC 2.7.8.13). Catalysed by phospho-N-acetylmuramoyl-pentapeptide-transferase: mraY (PQ455_01950).
- Undecaprenyl-diphospho-N-acetylmuramoyl-L-alanyl-D-glutamyl-meso-2,6-diaminopimeloyl-D-alanyl-D-alanine <=> Undecaprenyl-diphospho-N-acetylmuramoyl-(N-acetylglucosamine)-L-alanyl-D-glutamyl-meso-2,6-diaminopimeloyl-D-alanyl-D-alanine. Undecaprenyl-diphospho-N-acetylmuramoyl-L-alanyl-D-glutamyl-meso-2,6-diaminopimeloyl-D-alanyl-D-alanine + UDP-N-acetyl-alpha-D-glucosamine <=> Undecaprenyl-diphospho-N-acetylmuramoyl-(N-acetylglucosamine)-L-alanyl-D-glutamyl-meso-2,6-diaminopimeloyl-D-alanyl-D-alanine + UDP (R05032, EC 2.4.1.227). Catalysed by UDP-N-acetylglucosamine--N-acetylmuramyl-(pentapeptide) pyrophosphoryl-undecaprenol N-acetylglucosamine transferase: PQ455_01935.
- UDP-glucose <=> D-Glucose 1-phosphate. UDP-glucose + H2O <=> UMP + D-Glucose 1-phosphate (R00287, EC 3.6.1.9). Catalysed by nucleoside triphosphate diphosphatase: mazG.
- Sucrose <=> D-Glucose + D-Fructose. Sucrose + H2O <=> D-Fructose + D-Glucose (R00801, EC 3.2.1.20). Catalysed by alpha-glucosidase: PQ455_14585.
- UDP-glucose <=> alpha,alpha'-Trehalose 6-phosphate. UDP-glucose + alpha-D-Glucose 6-phosphate <=> UDP + alpha,alpha'-Trehalose 6-phosphate (R02737, EC 2.4.1.15). Catalysed by trehalose 6-phosphate synthase: otsA (PQ455_03250).
- alpha,alpha'-Trehalose 6-phosphate <=> alpha,alpha-Trehalose. alpha,alpha'-Trehalose 6-phosphate + H2O <=> alpha,alpha-Trehalose + Orthophosphate (R02778, EC 3.1.3.12). Catalysed by trehalose 6-phosphate phosphatase: otsB (PQ455_03240).
- UDP-glucose <=> Cellulose. UDP-glucose + Cellulose <=> UDP + Cellulose (R02889, EC 2.4.1.12). Catalysed by cellulose synthase (UDP-forming): bcsA (PQ455_17110).
- Cellobiose <=> D-Glucose. Cellobiose + H2O <=> 2 D-Glucose (R00306, EC 3.2.1.21). Catalysed by beta-glucosidase: bglX, PQ455_15815.
- Cellulose <=> Cellodextrin. Cellulose + H2O <=> Cellulose + Cellodextrin (R11307, EC 3.2.1.4). Catalysed by endoglucanase: PQ455_16645.
- Cellodextrin <=> Cellobiose. Cellodextrin + (n-2) H2O <=> (n-2) D-Glucose + Cellobiose (R02887, EC 3.2.1.21). Catalysed by beta-glucosidase: bglX, PQ455_15815.
- Cellodextrin <=> Cellobiose (R11308, EC 3.2.1.4). Catalysed by endoglucanase: PQ455_16645.
- beta-D-Glucoside <=> D-Glucose. beta-D-Glucoside + H2O <=> D-Glucose + ROH (R03527, EC 3.2.1.21). Catalysed by beta-glucosidase: bglX, PQ455_15815.
- D-Glucuronolactone <=> D-Glucarate. D-Glucuronolactone + NAD+ + 2 H2O <=> D-Glucarate + NADH + H+ (R02957, EC 1.2.1.3). Catalysed by aldehyde dehydrogenase (NAD+): PQ455_00675, PQ455_18140.
- D-Glucarate <=> 5-Dehydro-4-deoxy-D-glucarate. D-Glucarate <=> 5-Dehydro-4-deoxy-D-glucarate + H2O (R02752, EC 4.2.1.40). Catalysed by glucarate dehydratase: gudD (PQ455_01805).
- 5-Dehydro-4-deoxy-D-glucarate <=> 2,5-Dioxopentanoate. 5-Dehydro-4-deoxy-D-glucarate <=> 2,5-Dioxopentanoate + H2O + CO2 (R02279, EC 4.2.1.41). Catalysed by 5-dehydro-4-deoxyglucarate dehydratase: kdgD (PQ455_05780).
- D-Glucarate <=> 2-Dehydro-3-deoxy-D-glucarate. D-Glucarate <=> 2-Dehydro-3-deoxy-D-glucarate + H2O (R08056, EC 4.2.1.40). Catalysed by glucarate dehydratase: gudD.
- O-Succinyl-L-homoserine <=> L-Homocysteine. O-Succinyl-L-homoserine + Hydrogen sulfide <=> L-Homocysteine + Succinate (R01288, EC 2.5.1.-). Catalysed by O-succinylhomoserine sulfhydrylase: metZ (PQ455_10175).
- Toluate <=> cis-1,2-Dihydroxy-4-methylcyclohexa-3,5-diene-1-carboxylate. Toluate + Oxygen + NADPH + H+ <=> cis-1,2-Dihydroxy-4-methylcyclohexa-3,5-diene-1-carboxylate + NADP+ (R05291, EC 1.14.12.-). Catalysed by benzoate/toluate 1,2-dioxygenase subunit alpha: PQ455_02550, PQ455_03745; benzoate/toluate 1,2-dioxygenase subunit beta: benB, PQ455_03740; benzoate/toluate 1,2-dioxygenase reductase component: benC.
- cis-1,2-Dihydroxy-4-methylcyclohexa-3,5-diene-1-carboxylate <=> 4-Methylcatechol. cis-1,2-Dihydroxy-4-methylcyclohexa-3,5-diene-1-carboxylate + NADP+ <=> 4-Methylcatechol + CO2 + NADPH + H+ (R05293, EC 1.3.1.67). Catalysed by dihydroxycyclohexadiene carboxylate dehydrogenase: benD.
- Indole-3-acetaldehyde <=> Indole-3-acetate. Indole-3-acetaldehyde + NAD+ + H2O <=> Indole-3-acetate + NADH + H+ (R02678, EC 1.2.1.3). Catalysed by aldehyde dehydrogenase (NAD+): PQ455_00675, PQ455_18140.
- (Indol-3-yl)acetamide <=> Indole-3-acetate. (Indol-3-yl)acetamide + H2O <=> Indole-3-acetate + Ammonia (R03096, EC 3.5.1.4). Catalysed by amidase: PQ455_08600.
- 3-Oxoadipyl-CoA <=> 3-Oxoadipate. Succinyl-CoA + 3-Oxoadipate <=> Succinate + 3-Oxoadipyl-CoA (R02990, EC 2.8.3.6). Catalysed by 3-oxoadipate CoA-transferase, alpha subunit: PQ455_04030; 3-oxoadipate CoA-transferase, beta subunit: PQ455_04025.
- 3-Hydroxyanthranilate <=> Cinnavalininate. 2 3-Hydroxyanthranilate + 4 Oxygen <=> Cinnavalininate + 2 Superoxide + 2 Hydrogen peroxide + 2 H+ (R02670, EC 1.11.1.21, 1.11.1.6). Catalysed by catalase: PQ455_04280, PQ455_13315; catalase-peroxidase: katG.
- Nicotinate D-ribonucleotide <=> Deamino-NAD+. Deamino-NAD+ + H2O <=> AMP + Nicotinate D-ribonucleotide (R03004, EC 3.6.1.22, 3.6.1.9). Catalysed by NAD+ diphosphatase: nudC (PQ455_05060); nucleoside triphosphate diphosphatase: mazG.
- Nicotinate D-ribonucleotide <=> Nicotinate D-ribonucleoside. Nicotinate D-ribonucleotide + H2O <=> Nicotinate D-ribonucleoside + Orthophosphate (R03346, EC 3.1.3.5). Catalysed by 5'-nucleotidase: PQ455_03235; 5'/3'-nucleotidase: surE.
- NAD+ <=> NADP+. ATP + NAD+ <=> ADP + NADP+ (R00104, EC 2.7.1.23). Catalysed by NAD+ kinase: PQ455_01690.
- NAD+ <=> Nicotinamide. NAD+ + Histone N6-acetyl-L-lysine + H2O <=> Nicotinamide + Histone-L-lysine + O-Acetyl-ADP-ribose + H+ (R10633, EC 2.3.1.286). Catalysed by NAD-dependent protein deacetylase/lipoamidase: PQ455_09790.
- NAD+ <=> Nicotinamide. NAD+ + Protein N6-acetyl-L-lysine + H2O <=> Nicotinamide + Protein lysine + O-Acetyl-ADP-ribose + H+ (R10634, EC 2.3.1.286). Catalysed by NAD-dependent protein deacetylase/lipoamidase: PQ455_09790.
- NAD+ <=> NADP+. NADPH + NAD+ + H+ <=> NADP+ + NADH + H+ (R13176, EC 7.1.1.1). Catalysed by proton-translocating NAD(P)+ transhydrogenase subunit alpha: PQ455_08575, PQ455_08585; proton-translocating NAD(P)+ transhydrogenase subunit beta: PQ455_08590.
- dGDP <=> dGTP. dGTP + Pyruvate <=> dGDP + Phosphoenolpyruvate (R01858, EC 2.7.1.40). Catalysed by pyruvate kinase: pyk.
- dGDP <=> dGMP. ATP + dGMP <=> ADP + dGDP (R02090, EC 2.7.4.8). Catalysed by guanylate kinase: gmk.
- dCDP <=> dCMP. ATP + dCMP <=> ADP + dCDP (R01665, EC 2.7.4.25). Catalysed by CMP/dCMP kinase: cmk.
- 4-Methyl-2-oxopentanoate <=> L-Leucine. L-Leucine + H2O + NAD+ <=> 4-Methyl-2-oxopentanoate + Ammonia + NADH + H+ (R01088, EC 1.4.1.9). Catalysed by leucine dehydrogenase: PQ455_12055.
- Links Enzyme N6-(lipoyl)lysine + 4-Methyl-2-oxopentanoate and [Dihydrolipoyllysine-residue (2-methylpropanoyl)transferase] S-(3-methylbutanoyl)dihydrolipoyllysine. 4-Methyl-2-oxopentanoate + Enzyme N6-(lipoyl)lysine <=> [Dihydrolipoyllysine-residue (2-methylpropanoyl)transferase] S-(3-methylbutanoyl)dihydrolipoyllysine + CO2 (R01702, EC 1.2.4.4). Catalysed by 2-oxoisovalerate dehydrogenase E1 component subunit alpha: PQ455_03945; 2-oxoisovalerate dehydrogenase E1 component subunit beta: PQ455_03950; 2-oxoisovalerate dehydrogenase E1 component: PQ455_11405.
- L-Alanine <=> D-Alanine (R00401, EC 5.1.1.1). Catalysed by alanine racemase: alr (PQ455_18015).
- (1R,6S)-1,6-Dihydroxycyclohexa-2,4-diene-1-carboxylate <=> Benzoate. Benzoate + NADPH + H+ + Oxygen <=> (1R,6S)-1,6-Dihydroxycyclohexa-2,4-diene-1-carboxylate + NADP+ (R05622, EC 1.14.12.10). Catalysed by benzoate/toluate 1,2-dioxygenase subunit alpha: PQ455_02550, PQ455_03745; benzoate/toluate 1,2-dioxygenase subunit beta: benB, PQ455_03740; benzoate/toluate 1,2-dioxygenase reductase component: benC.
- Formate <=> Oxalate. Oxalate <=> Formate + CO2 (R00522, EC 4.1.1.2). Catalysed by oxalate decarboxylase: PQ455_19245.
- 4-Guanidinobutanamide <=> 4-Guanidinobutanoate. 4-Guanidinobutanamide + H2O <=> 4-Guanidinobutanoate + Ammonia (R03180, EC 3.5.1.4). Catalysed by amidase: PQ455_08600.
- L-Arginine <=> D-Arginine (R00567, EC 5.1.1.10). Catalysed by amino-acid racemase: PQ455_11425, PQ455_20660.
- Indole <=> L-Tryptophan. L-Serine + Indole <=> L-Tryptophan + H2O (R00674, EC 4.2.1.20). Catalysed by tryptophan synthase alpha chain: trpA; tryptophan synthase beta chain: trpB.
- 3-Dehydroshikimate <=> Shikimate. Shikimate + NAD+ <=> 3-Dehydroshikimate + NADH + H+ (R06847, EC 1.1.1.24). Catalysed by quinate/shikimate dehydrogenase (NAD+): PQ455_14670.
- Pyridoxal phosphate <=> Pyridoxamine phosphate. Pyridoxamine phosphate + H2O + Oxygen <=> Pyridoxal phosphate + Ammonia + Hydrogen peroxide (R00277, EC 1.4.3.5). Catalysed by pyridoxamine 5'-phosphate oxidase: pdxH.
- D-Gluconic acid <=> D-Glucono-1,5-lactone. D-Glucono-1,5-lactone + H2O <=> D-Gluconic acid (R01519, EC 3.1.1.17). Catalysed by gluconolactonase: PQ455_08175.
- D-Glucono-1,5-lactone <=> D-Glucose. D-Glucose + Ubiquinone <=> D-Glucono-1,5-lactone + Ubiquinol (R06620, EC 1.1.5.2). Catalysed by quinoprotein glucose dehydrogenase: PQ455_03125.
- 2-Dehydro-3-deoxy-D-gluconate <=> (4S)-4,6-Dihydroxy-2,5-dioxohexanoate. 2-Dehydro-3-deoxy-D-gluconate + NAD+ <=> (4S)-4,6-Dihydroxy-2,5-dioxohexanoate + NADH + H+ (R01542, EC 1.1.1.127). Catalysed by 2-dehydro-3-deoxy-D-gluconate 5-dehydrogenase: kduD (PQ455_05850).
- O-Phospho-L-serine <=> L-Cysteine. O-Phospho-L-serine + Hydrogen sulfide <=> L-Cysteine + Orthophosphate (R07274, EC 2.5.1.47). Catalysed by cysteine synthase: cysK, PQ455_13885.
- Tryptamine <=> Indole-3-acetaldehyde. Tryptamine + H2O + Oxygen <=> Indole-3-acetaldehyde + Ammonia + Hydrogen peroxide (R02173, EC 1.4.3.4). Catalysed by monoamine oxidase: PQ455_01900.
- Androstenedione <=> Androsta-1,4-diene-3,17-dione. Androstenedione + Acceptor <=> Androsta-1,4-diene-3,17-dione + Reduced acceptor (R09884, EC 1.3.99.4). Catalysed by 3-oxosteroid 1-dehydrogenase: PQ455_18725.
- 3-Hydroxy-5,9,17-trioxo-4,5:9,10-disecoandrosta-1(10),2-dien-4-oate <=> 3-[(3aS,4S,7aS)-7a-Methyl-1,5-dioxo-octahydro-1H-inden-4-yl]propanoate. 3-Hydroxy-5,9,17-trioxo-4,5:9,10-disecoandrosta-1(10),2-dien-4-oate + H2O <=> 3-[(3aS,4S,7aS)-7a-Methyl-1,5-dioxo-octahydro-1H-inden-4-yl]propanoate + (2Z,4Z)-2-Hydroxyhexa-2,4-dienoate (R09883, EC 3.7.1.17). Catalysed by 4,5:9,10-diseco-3-hydroxy-5,9,17-trioxoandrosta-1(10),2-diene-4-oate hydrolase: PQ455_10975.
- Thymine <=> Thymidine. Thymidine + Orthophosphate <=> Thymine + 2-Deoxy-D-ribose 1-phosphate (R01570, EC 2.4.2.4). Catalysed by thymidine phosphorylase: deoA (PQ455_14990).
- Thymidine <=> dTMP. ATP + Thymidine <=> ADP + dTMP (R01567, EC 2.7.1.21). Catalysed by thymidine kinase: PQ455_10085.
- dTTP <=> dTMP. dTTP + H2O <=> dTMP + Diphosphate (R11323, EC 3.6.1.9, 3.6.1.-). Catalysed by nucleoside triphosphate diphosphatase: mazG; nucleoside triphosphate pyrophosphatase: PQ455_15410, PQ455_16965.
- Thymidine <=> dTMP. dTMP + H2O <=> Thymidine + Orthophosphate (R01569, EC 3.1.3.5). Catalysed by 5'-nucleotidase: PQ455_03235; 5'/3'-nucleotidase: surE.
- 3-Hydroxypimeloyl-CoA <=> 3-Oxopimeloyl-CoA. 3-Hydroxypimeloyl-CoA + NAD+ <=> 3-Oxopimeloyl-CoA + NADH + H+ (R05305, EC 1.1.1.35). Catalysed by 3-hydroxyacyl-CoA dehydrogenase: PQ455_08900.
- 3-Oxopimeloyl-CoA <=> Glutaryl-CoA. 3-Oxopimeloyl-CoA + CoA <=> Glutaryl-CoA + Acetyl-CoA (R05586, EC 2.3.1.16). Catalysed by acetyl-CoA acyltransferase: PQ455_18665, PQ455_08895.
- Biotin <=> Biotinyl-5'-AMP. ATP + Biotin <=> Diphosphate + Biotinyl-5'-AMP (R01074, EC 6.3.4.15). Catalysed by BirA family transcriptional regulator, biotin operon repressor / biotin---[acetyl-CoA-carboxylase] ligase: PQ455_11635.
- Biotinyl-5'-AMP <=> Holo-[carboxylase]. Biotinyl-5'-AMP + Apo-[carboxylase] <=> AMP + Holo-[carboxylase] (R05145, EC 6.3.4.15). Catalysed by BirA family transcriptional regulator, biotin operon repressor / biotin---[acetyl-CoA-carboxylase] ligase: PQ455_11635.
- Allantoate <=> (S)-Ureidoglycine. Allantoate + H2O <=> (S)-Ureidoglycine + Ammonia + CO2 (R02423, EC 3.5.3.9). Catalysed by allantoate deiminase: PQ455_00405.
- HCO3- <=> CO2. HCO3- + H+ <=> CO2 + H2O (R10092, EC 4.2.1.1). Catalysed by carbonic anhydrase: PQ455_05575, PQ455_06535; carbonic anhydrase: PQ455_06175.
- (S)-Ureidoglycine <=> Glycine. (S)-Ureidoglycine + Glyoxylate <=> Glycine + Oxalureate (R10908, EC 2.6.1.112). Catalysed by (S)-ureidoglycine---glyoxylate transaminase: PQ455_00400.
- Maltose <=> D-Glucose. Maltose + H2O <=> 2 D-Glucose (R00028, EC 3.2.1.20). Catalysed by alpha-glucosidase: PQ455_14585.
- Maltose <=> D-Glucose. Amylose + n D-Glucose <=> n Maltose (R05196, EC 2.4.1.25). Catalysed by 4-alpha-glucanotransferase: malQ.
- Tetrahydrobiopterin <=> 4a-Hydroxytetrahydrobiopterin. L-Phenylalanine + Tetrahydrobiopterin + Oxygen <=> L-Tyrosine + 4a-Hydroxytetrahydrobiopterin (R07211, EC 1.14.16.1). Catalysed by phenylalanine-4-hydroxylase: phhA.
- 4a-Hydroxytetrahydrobiopterin <=> Dihydrobiopterin. 4a-Hydroxytetrahydrobiopterin <=> Dihydrobiopterin + H2O (R04734, EC 4.2.1.96). Catalysed by 4a-hydroxytetrahydrobiopterin dehydratase: PQ455_15450.
- Tetrahydrobiopterin <=> 7,8-Dihydrobiopterin. Tetrahydrobiopterin + NADP+ <=> 7,8-Dihydrobiopterin + NADPH + H+ (R11765, EC 1.5.1.3). Catalysed by dihydrofolate reductase: PQ455_02080.
- Naringenin <=> Naringenin 7-O-beta-D-glucoside. Naringenin 7-O-beta-D-glucoside + H2O <=> Naringenin + beta-D-Glucose (R13081, EC 3.2.1.21). Catalysed by beta-glucosidase: bglX, PQ455_15815.
- Tyramine <=> 4-Hydroxyphenylacetaldehyde. Tyramine + H2O + Oxygen <=> 4-Hydroxyphenylacetaldehyde + Ammonia + Hydrogen peroxide (R02382, EC 1.4.3.4). Catalysed by monoamine oxidase: PQ455_01900.
- (S)-4-Hydroxymandelonitrile <=> Dhurrin. Dhurrin + H2O <=> (S)-4-Hydroxymandelonitrile + beta-D-Glucose (R10035, EC 3.2.1.21). Catalysed by beta-glucosidase: bglX, PQ455_15815.
- 3-Dehydrosphinganine <=> Oxidized ceramide. 3-Dehydrosphinganine + Acyl-CoA <=> Oxidized ceramide + CoA (R13552, EC 2.3.1.-). Catalysed by bacterial ceramide synthase: PQ455_14505.
- Reduced FMN <=> FMN. Reduced FMN + NADP+ <=> FMN + NADPH + H+ (R05706, EC 1.5.1.38). Catalysed by FMN reductase: PQ455_06280.
- 2-Hydroxyhepta-2,4-dienedioate <=> 2,4-Dihydroxyhept-2-enedioate. 2-Hydroxyhepta-2,4-dienedioate + H2O <=> 2,4-Dihydroxyhept-2-enedioate (R06897, EC 4.2.1.-). Catalysed by 2-oxo-hept-3-ene-1,7-dioate hydratase: PQ455_02605.
- 2-Oxohept-3-enedioate <=> 2,4-Dihydroxyhept-2-enedioate. 2-Oxohept-3-enedioate + H2O <=> 2,4-Dihydroxyhept-2-enedioate (R04132, EC 4.2.1.-). Catalysed by 2-oxo-hept-3-ene-1,7-dioate hydratase: PQ455_02605.
- Formaldehyde <=> Formate. Formaldehyde + NAD+ + H2O <=> Formate + NADH + H+ (R00604, EC 1.2.1.46). Catalysed by glutathione-independent formaldehyde dehydrogenase: PQ455_19315.
- S-(Hydroxymethyl)glutathione <=> S-Formylglutathione. S-(Hydroxymethyl)glutathione + NAD+ <=> S-Formylglutathione + NADH + H+ (R06983, EC 1.1.1.284). Catalysed by S-(hydroxymethyl)glutathione dehydrogenase / alcohol dehydrogenase: PQ455_06670, PQ455_19300.
- S-Formylglutathione <=> Formate. S-Formylglutathione + H2O <=> Formate + Glutathione (R00527, EC 3.1.2.12). Catalysed by S-formylglutathione hydrolase: fghA (PQ455_06680).
- Molybdoenzyme molybdenum cofactor <=> Guanylyl molybdenum cofactor. Molybdoenzyme molybdenum cofactor + GTP <=> Guanylyl molybdenum cofactor + Diphosphate (R11581, EC 2.7.7.77). Catalysed by molybdenum cofactor guanylyltransferase: PQ455_04300.
- Molybdoenzyme molybdenum cofactor <=> Cytidylyl molybdenum cofactor. Molybdoenzyme molybdenum cofactor + CTP <=> Cytidylyl molybdenum cofactor + Diphosphate (R11582, EC 2.7.7.76). Catalysed by molybdenum cofactor cytidylyltransferase: PQ455_09195.
- Ureidoacrylate <=> Aminoacrylate. Ureidoacrylate + H2O <=> Aminoacrylate + Carbamate (R09980, EC 3.5.1.110). Catalysed by ureidoacrylate peracid hydrolase: rutB.
- Dopamine <=> 3,4-Dihydroxyphenylacetaldehyde. Dopamine + H2O + Oxygen <=> 3,4-Dihydroxyphenylacetaldehyde + Ammonia + Hydrogen peroxide (R04300, EC 1.4.3.4). Catalysed by monoamine oxidase: PQ455_01900.
- 3-Methoxytyramine <=> 3-Methoxy-4-hydroxyphenylacetaldehyde. 3-Methoxytyramine + H2O + Oxygen <=> 3-Methoxy-4-hydroxyphenylacetaldehyde + Hydrogen peroxide + Ammonia (R04890, EC 1.4.3.4). Catalysed by monoamine oxidase: PQ455_01900.
- 5-Oxoproline <=> L-Glutamate. ATP + 5-Oxoproline + 2 H2O <=> ADP + Orthophosphate + L-Glutamate (R00251, EC 3.5.2.9). Catalysed by 5-oxoprolinase (ATP-hydrolysing): PQ455_06990.
- Propanoate <=> Propanoyl-CoA. ATP + Propanoate + CoA <=> ADP + Orthophosphate + Propanoyl-CoA (R00920, EC 6.2.1.13). Catalysed by acetate---CoA ligase (ADP-forming): PQ455_07730.
- Propanoate <=> Propanoyl-CoA. ATP + Propanoate + CoA <=> AMP + Diphosphate + Propanoyl-CoA (R00925, EC 6.2.1.1). Catalysed by acetyl-CoA synthetase: acs, PQ455_18120.
- D-Tagatose 6-phosphate <=> D-Tagatose 1,6-bisphosphate. D-Tagatose 6-phosphate + ATP <=> D-Tagatose 1,6-bisphosphate + ADP (R03236, EC 2.7.1.11). Catalysed by ATP-dependent phosphofructokinase / diphosphate-dependent phosphofructokinase: PQ455_01050.
- myo-Inositol 4-phosphate <=> myo-Inositol. myo-Inositol 4-phosphate + H2O <=> myo-Inositol + Orthophosphate (R01186, EC 3.1.3.25). Catalysed by myo-inositol-1(or 4)-monophosphatase: PQ455_00245, PQ455_11740.
- Agmatine <=> N-Carbamoylputrescine. Agmatine + H2O <=> N-Carbamoylputrescine + Ammonia (R01416, EC 3.5.3.12). Catalysed by agmatine deiminase: PQ455_07160.
- N-Carbamoylputrescine <=> Putrescine. N-Carbamoylputrescine + H2O <=> Putrescine + CO2 + Ammonia (R01152, EC 3.5.1.53). Catalysed by N-carbamoylputrescine amidase: aguB (PQ455_07155).
- 4-Aminobutyraldehyde <=> 4-Aminobutanoate. 4-Aminobutyraldehyde + NADP+ + H2O <=> 4-Aminobutanoate + NADPH + H+ (R01986, EC 1.2.1.3). Catalysed by aldehyde dehydrogenase (NAD+): PQ455_00675, PQ455_18140.
- 4-Aminobutyraldehyde <=> 4-Aminobutanoate. 4-Aminobutyraldehyde + NAD+ + H2O <=> 4-Aminobutanoate + NADH + H+ (R02549, EC 1.2.1.3). Catalysed by aldehyde dehydrogenase (NAD+): PQ455_00675, PQ455_18140.
- L-Noradrenaline <=> 3,4-Dihydroxymandelaldehyde. L-Noradrenaline + H2O + Oxygen <=> 3,4-Dihydroxymandelaldehyde + Ammonia + Hydrogen peroxide (R02532, EC 1.4.3.4). Catalysed by monoamine oxidase: PQ455_01900.
- 3,4-Dihydroxymandelaldehyde <=> L-Adrenaline. L-Adrenaline + H2O + Oxygen <=> 3,4-Dihydroxymandelaldehyde + Methylamine + Hydrogen peroxide (R02919, EC 1.4.3.4). Catalysed by monoamine oxidase: PQ455_01900.
- L-Metanephrine <=> 3-Methoxy-4-hydroxyphenylglycolaldehyde. L-Metanephrine + H2O + Oxygen <=> 3-Methoxy-4-hydroxyphenylglycolaldehyde + Hydrogen peroxide + Methylamine (R04894, EC 1.4.3.4). Catalysed by monoamine oxidase: PQ455_01900.
- 3,4-Dihydroxymandelaldehyde <=> 3,4-Dihydroxyphenylethyleneglycol. 3,4-Dihydroxyphenylethyleneglycol + NAD+ <=> 3,4-Dihydroxymandelaldehyde + NADH + H+ (R04880, EC 1.1.1.1). Catalysed by S-(hydroxymethyl)glutathione dehydrogenase / alcohol dehydrogenase: PQ455_06670, PQ455_19300.
- L-Normetanephrine <=> 3-Methoxy-4-hydroxyphenylglycolaldehyde. L-Normetanephrine + H2O + Oxygen <=> 3-Methoxy-4-hydroxyphenylglycolaldehyde + Ammonia + Hydrogen peroxide (R04893, EC 1.4.3.4). Catalysed by monoamine oxidase: PQ455_01900.
- Creatinine <=> N-Methylhydantoin. Creatinine + H2O <=> N-Methylhydantoin + Ammonia (R02922, EC 3.5.4.21). Catalysed by cytosine/creatinine deaminase: PQ455_06515.
- L-Glutamate 5-semialdehyde <=> L-Glutamate. L-Glutamate 5-semialdehyde + NAD+ + H2O <=> L-Glutamate + NADH + H+ (R00245, EC 1.2.1.88). Catalysed by RHH-type transcriptional regulator, proline utilization regulon repressor / proline dehydrogenase / delta 1-pyrroline-5-carboxylate dehydrogenase: putA.
- 3'-Phosphoadenylyl sulfate <=> Adenylyl sulfate. 3'-Phosphoadenylyl sulfate + H2O <=> Adenylyl sulfate + Orthophosphate (R00508, EC 3.1.3.7). Catalysed by 3'(2'), 5'-bisphosphate nucleotidase: PQ455_18320.
- sn-Glycerol 3-phosphate <=> Glycerone phosphate. sn-Glycerol 3-phosphate + NAD+ <=> Glycerone phosphate + NADH + H+ (R00842, EC 1.1.1.94). Catalysed by glycerol-3-phosphate dehydrogenase (NAD(P)+): PQ455_16620.
- sn-Glycerol 3-phosphate <=> Glycerone phosphate. sn-Glycerol 3-phosphate + NADP+ <=> Glycerone phosphate + NADPH + H+ (R00844, EC 1.1.1.94). Catalysed by glycerol-3-phosphate dehydrogenase (NAD(P)+): PQ455_16620.
- sn-Glycerol 3-phosphate <=> 1-Acyl-sn-glycerol 3-phosphate. Acyl phosphate + sn-Glycerol 3-phosphate <=> 1-Acyl-sn-glycerol 3-phosphate + Orthophosphate (R12241, EC 2.3.1.275). Catalysed by acyl phosphate:glycerol-3-phosphate acyltransferase: plsY (PQ455_00895).
- Phytic acid <=> D-myo-Inositol 1,2,4,5,6-pentakisphosphate. Phytic acid + H2O <=> D-myo-Inositol 1,2,4,5,6-pentakisphosphate + Orthophosphate (R03371, EC 3.1.3.8). Catalysed by 3-phytase: PQ455_05270.
- 5-Dehydro-4-deoxy-D-glucuronate <=> (4S)-4,6-Dihydroxy-2,5-dioxohexanoate (R04383, EC 5.3.1.17). Catalysed by 4-deoxy-L-threo-5-hexosulose-uronate ketol-isomerase: kduI (PQ455_05845).
- CDP-diacylglycerol <=> Phosphatidylglycerophosphate. CDP-diacylglycerol + sn-Glycerol 3-phosphate <=> CMP + Phosphatidylglycerophosphate (R01801, EC 2.7.8.5). Catalysed by CDP-diacylglycerol---glycerol-3-phosphate 3-phosphatidyltransferase: pgsA (PQ455_07055).
- Cardiolipin <=> Phosphatidylglycerol. 2 Phosphatidylglycerol <=> Cardiolipin + Glycerol (R07390, EC 2.7.8.-). Catalysed by cardiolipin synthase A/B: PQ455_01210.
- D-Glucose 6-phosphate <=> D-Glucose. ATP + D-Glucose <=> ADP + D-Glucose 6-phosphate (R00299, EC 2.7.1.2). Catalysed by glucokinase: glk.
- D-Glucose 6-phosphate <=> D-Fructose 6-phosphate (R00771, EC 5.3.1.9). Catalysed by glucose-6-phosphate isomerase: pgi.
